Lysine metabolism in Streptococcus agalactiae GB00932
Subsystem of AGORA2 Streptococcus agalactiae GB00932, a genome-scale metabolic model of Streptococcus agalactiae GB00932, version 2.01. It holds 6 reactions and 5 genes.

reaction | equation | compartment | EC | gene rule | PMID
Lysine biosynthesis AAA pathway 2/AcetylCoA to Lysine | N2-Acetyl-L-aminoadipyl-delta-phosphate + NADPH → N2-Acetyl-L-aminoadipate semialdehyde + NADP+ + phosphate | cytosol | - | WP_000542452.1 or SAG0363_RS112445 | -
N2-(D-1-carboxylethyl)-L-lysine:NADP+ oxidoreductase (L-lysine-forming) | H2O + Lysopine + NADP+ ⇌ H+ + L-lysine + NADPH + Pyruvate | cytosol | - | proC [WP_001867096.1] or SAG0363_RS117020 | -
lysine decarboxylase | H+ + L-lysine → 1,5-Diaminopentane + CO2 | cytosol | 4.1.1.18 | WP_000590468.1 | -
dihydrodipicolinate synthase | L-Aspartate 4-semialdehyde + Pyruvate → 2,3-Dihydrodipicolinate + 2 H2O + H+ | cytosol | 4.3.3.7 | - | -
dihydrodipicolinate reductase (NADPH) | 2,3-Dihydrodipicolinate + H+ + NADPH → NADP+ + 2,3,4,5-Tetrahydrodipicolinate | cytosol | 1.3.1.26 | - | -
2,3,4,5-Tetrahydrodipicolinate conversion to L-2-Amino-6-oxopimelate (spontaneous) | H2O + H+ + 2,3,4,5-Tetrahydrodipicolinate → L-2-Amino-6-oxopimelate | cytosol | - | - | -

Genes: WP_000542452.1, SAG0363_RS112445, proC, SAG0363_RS117020, WP_000590468.1